One subsystem of AGORA2 Enterococcus faecalis B2670, a genome-scale metabolic model of Enterococcus faecalis B2670, version 2.01: 3 reactions.

reaction | equation | compartment | EC | gene rule | PMID
Beta-2-1 fructan degradation, extracellular | 2 H2O + Kestose (2 fru, 1 glc inulin-type fructo-oligosaccharide) → 2 D-Fructose + D-glucose | extracellular space | 3.2.1.65 | - | -
Beta-2-1 fructan degradation, extracellular | 4 H2O + Kestopentaose (4 fru, 1 glc inulin-type fructo-oligosaccharide) → 4 D-Fructose + D-glucose | extracellular space | 3.2.1.65 | - | -
Beta-2-1 fructan degradation, extracellular | 3 H2O + Kestotetraose (3 fru, 1 glc inulin-type fructo-oligosaccharide) → 3 D-Fructose + D-glucose | extracellular space | 3.2.1.65 | - | -

Subsystem: Plant polysaccharide degradation